SRR9275152.asm1 (Gibbons-Lab/2021_microbiome_course_data): Nucleotide Metabolism
Organism: an organism or community that the file does not name
44 reactions and 15 genes.
The model file names no subsystems; reactions are grouped by the subsystem or pathway that their identifiers have in BiGG, VMH, KEGG or MetaCyc, so a group may be only a fragment of its pathway.

- AMP + Inorganic triphosphate <=> ADP + Diphosphate in the cytosol. Adenylate kinase (Inorganic triphosphate) (EC 2.7.4.3), encoded by k141_125_10.
- AMP + Inorganic triphosphate <=> ADP + Diphosphate in the cytosol. Adenylate kinase (Inorganic triphosphate), encoded by k141_125_10.
- 5-amino-1-(5-phospho-D-ribosyl)imidazole + ATP + Bicarbonate => 5-amino-1-(5-phospho-D-ribosyl)imidazole-4-carboxylate + ADP + H+ + Phosphate in the cytosol. NCAIR synthetase and NCAIR mutase, encoded by k141_2_11.
- L-Aspartate + Carbamoyl phosphate => N-Carbamoyl-L-aspartate + H+ + Phosphate in the cytosol. Aspartate carbamoyltransferase, encoded by k141_49_35.
- ATP + Pyridoxamine => ADP + Pyridoxamine 5'-phosphate + H+ in the cytosol. ATP pyridoxal 5'-phosphotransferase, encoded by k141_5_150.
- Cytidine + DTTP <=> CMP + DTDP + H+ in the cytosol. DTTP cytidine 5'-phosphotransferase, encoded by k141_134_90.
- CMP + H2O + H+ => Ammonium + UMP in the cytosol. CMP deaminase (EC 3.5.4.12), encoded by k141_24_33 or k141_99_65.
- ATP + Ammonium + UTP => ADP + CTP + 2 H+ + Phosphate in the cytosol. CTP synthase  NH3 (EC 6.3.4.2), encoded by k141_49_49.
- ATP + Cytidine => ADP + CMP + H+ in the cytosol. Cytidine kinase (ATP), encoded by k141_134_90.
- Cytidine + GTP => CMP + GDP + H+ in the cytosol. Cytidine kinase (GTP), encoded by k141_134_90.
- Cytidine + DGTP <=> CMP + DGDP + H+ in the cytosol. Cytidylate kinase (dCMP,dGTP), encoded by k141_134_90.
- Cytidine + DATP => CMP + DADP + H+ in the cytosol. DATP cytidine 5'-phosphotransferase, encoded by k141_134_90.
- DATP + Uridine => DADP + UMP + H+ in the cytosol. DATP uridine 5'-phosphotransferase, encoded by k141_134_90.
- Cytidine + DCTP => CMP + DCDP + H+ in the cytosol. DCTP cytidine 5'-phosphotransferase, encoded by k141_134_90.
- DGTP + Uridine => DGDP + UMP + H+ in the cytosol. DGTP uridine 5'-phosphotransferase, encoded by k141_134_90.
- (S)-Dihydroorotate + NAD+ => H+ + NADH + Orotate in the cytosol. Dihydoorotic acid dehydrogenase NAD, encoded by k141_49_4 and k141_49_5.
- DTTP + Uridine => DTDP + UMP + H+ in the cytosol. DTTP uridine 5'-phosphotransferase, encoded by k141_134_90.
- Cytidine + DUTP => CMP + DUDP + H+ in the cytosol. DUTP cytidine 5'-phosphotransferase, encoded by k141_134_90.
- DUTP + Uridine => DUDP + UMP + H+ in the cytosol. DUTP uridine 5'-phosphotransferase, encoded by k141_134_90.
- 5-Methylcytosine + H2O + H+ => Ammonium + Thymine in the cytosol. 5-Methylcytosine aminohydrolase (EC 3.5.4.1), encoded by k141_106_43.
- DITP(4-) + H2O => DIMP C10H12N4O7P + Diphosphate + H+ in the cytosol. Nucleoside triphosphate pyrophosphorylase (ditp), encoded by k141_114_26.
- H2O + XTP => Diphosphate + Xanthosine 5'-phosphate + H+ in the cytosol. Nucleoside triphosphate pyrophosphorylase (xtp), encoded by k141_114_26.
- DGTP + H2O => DGMP + Diphosphate + H+ in the cytosol. Nucleoside triphosphate pyrophosphorylase (dgtp), encoded by k141_114_26.
- GTP + H2O => GMP + Diphosphate + H+ in the cytosol. Nucleoside triphosphate pyrophosphorylase (gtp), encoded by k141_114_26.
- H2O + UTP => Diphosphate + UMP + H+ in the cytosol. Nucleoside triphosphate pyrophosphorylase (utp), encoded by k141_114_26.
- H2O + ITP => IMP + Diphosphate + H+ in the cytosol. Nucleoside triphosphate pyrophosphorylase (itp), encoded by k141_114_26.
- Adenosine + Phosphate <=> Adenine + Alpha-D-Ribose 1-phosphate in the cytosol. Purine-nucleoside phosphorylase (Adenosine), encoded by k141_120_7.
- Deoxyadenosine + Phosphate <=> 2-Deoxy-D-ribose 1-phosphate + Adenine in the cytosol. Purine-nucleoside phosphorylase (Deoxyadenosine), encoded by k141_120_7.
- Deoxyuridine + Phosphate <=> 2-Deoxy-D-ribose 1-phosphate + Uracil in the cytosol. Deoxyuridine phosphorylase, encoded by k141_120_7.
- Deoxyguanosine + Phosphate <=> 2-Deoxy-D-ribose 1-phosphate + Guanine in the cytosol. Purine-nucleoside phosphorylase (Deoxyguanosine), encoded by k141_120_7.
- Deoxyinosine + Phosphate <=> 2-Deoxy-D-ribose 1-phosphate + Hypoxanthine in the cytosol. Purine-nucleoside phosphorylase (Deoxyinosine), encoded by k141_120_7.
- Inosine + Phosphate <=> Hypoxanthine + Alpha-D-Ribose 1-phosphate in the cytosol. Purine-nucleoside phosphorylase (Inosine), encoded by k141_120_7.
- Phosphate + Xanthosine <=> Alpha-D-Ribose 1-phosphate + Xanthine in the cytosol. Purine-nucleoside phosphorylase (Xanthosine), encoded by k141_120_7.
- Guanosine + Phosphate => Guanine + Alpha-D-Ribose 1-phosphate in the cytosol. Purine-nucleoside phosphorylase (Guanosine), encoded by k141_120_7.
- ATP + Thymidine => ADP + DTMP + H+ in the cytosol. Thymidine kinase (ATP:thymidine), encoded by k141_106_2.
- Cytidine + UTP => CMP + UDP + H+ in the cytosol. UTP cytidine 5'-phosphotransferase, encoded by k141_134_90.
- DCTP + Uridine => DCDP + UMP + H+ in the cytosol. DCTP uridine 5'-phosphotransferase, encoded by k141_134_90.
- Uridine + UTP => UDP + UMP + H+ in the cytosol. UTP uridine 5'-phosphotransferase, encoded by k141_134_90.
- ATP + Uridine => ADP + UMP + H+ in the cytosol. Uridine kinase (ATP:Uridine), encoded by k141_134_90.
- GTP + Uridine => GDP + UMP + H+ in the cytosol. Uridine kinase (GTP:Uridine), encoded by k141_134_90.
- ITP + Uridine => IDP + UMP + H+ in the cytosol. Uridine kinase (ITP:Uridine), encoded by k141_134_90.
- Cytidine + ITP => CMP + IDP + H+ in the cytosol. ITP cytidine 5'-phosphotransferase, encoded by k141_99_57.
- ATP + Deoxyuridine => ADP + DUMP + H+ in the cytosol. Deoxyuridine kinase (ATP:Deoxyuridine), encoded by k141_106_2.
- DUMP + H2O => Deoxyuridine + Phosphate in the cytosol. 5'-nucleotidase (dUMP), encoded by k141_106_2.

Genes: k141_125_10, k141_2_11, k141_49_35, k141_5_150, k141_134_90, k141_24_33, k141_99_65, k141_49_49, k141_49_4, k141_49_5, k141_106_2, k141_120_7, k141_106_43, k141_114_26, k141_99_57